MAG4 (Sahak212/metabolic_models): pentose phosphate pathway (non-oxidative branch)
Organism: an organism or community that the file does not name
3 reactions and 2 genes.

1. D-Ribulose-5-phosphate 3-epimerase, EC 5.1.3.1
   D-Ribulose5-phosphate <-> D-Xylulose5-phosphate  (cytosol)
   Genes: contig_4_46277_45636

2. sedoheptulose-7-phosphate:D-glyceraldehyde-3-phosphate glyceronetransferase, EC 2.2.1.2
   Glyceraldehyde3-phosphate + Sedoheptulose7-phosphate <-> D-fructose-6-phosphate + D-Erythrose4-phosphate  (cytosol)
   Genes: contig_4_1481992_1481342

3. Ribulose Phosphate 3 Epimerase, EC 5.1.3.1
   L-ribulose-5-phosphate <-> L-Xylulose 5-phosphate  (cytosol)
   Genes: contig_4_46277_45636